Galactose metabolism in Staphylococcus aureus M0455
Subsystem of AGORA2 Staphylococcus aureus M0455, a genome-scale metabolic model of Staphylococcus aureus M0455, version 2.01. It holds 9 reactions and 6 genes.

1. 6-phospho-beta-galactosidase, EC 3.2.1.85
   H2O + Lactose 6-phosphate <=> 6-Phospho-D-galactose + D-glucose  (cytosol)

2. 6-phospho-beta-galactosidase, EC 3.2.1.85
   H2O + Lactose 6-phosphate <=> 6-Phospho-D-galactose + beta D-glucose  (cytosol)
   Genes: B964_RS11980
   MetaNetX MNXR59466

3. galactose-6-phosphate isomerase, EC 5.3.1.26
   6-Phospho-D-galactose <=> D-Tagatose 6-phosphate  (cytosol)
   MetaNetX MNXR55526

4. Galactitol-1-phosphate dehydrogenase, EC 1.1.1.251
   Galactitol 1-phosphate + NAD+ <=> H+ + NADH + D-Tagatose 6-phosphate  (cytosol)
   Genes: B964_RS15445
   MetaNetX MNXR2713

5. Galactokinase, EC 2.7.1.6
   ATP + D-Galactose => ADP + D-galactopyranose 1-phosphate + H+  (cytosol)
   MetaNetX MNXR32659

6. UDPglucose-Hexose-1-Phosphate Uridylyltransferase, EC 2.7.7.12
   D-galactopyranose 1-phosphate + UDPglucose <=> D-Glucose 1-phosphate + UDP-D-galactose(2-)  (cytosol)
   KEGG R00955; MetaNetX MNXR105090

7. UTP-Glucose-1-Phosphate Uridylyltransferase, EC 2.7.7.9
   D-Glucose 1-phosphate + H+ + UTP <=> Diphosphate + UDPglucose  (cytosol)
   Genes: B964_RS13465
   MetaNetX MNXR69105

8. UDPglucose 4-Epimerase, EC 5.1.3.2
   UDPglucose <=> UDP-D-galactose(2-)  (cytosol)
   Genes: B964_RS15025 or B964_RS14850
   KEGG R00291; MetaNetX MNXR105057

9. Tagatose-bisphosphate aldolase, EC 4.1.2.40
   D-Tagatose 1,6-biphosphate <=> Dihydroxyacetone phosphate + Glyceraldehyde 3-phosphate  (cytosol)
   Genes: B964_RS11995
   MetaNetX MNXR51075